A KEGG organism pathway
Organism: Achromobacter seleniivolatilans (Prokaryotes > Bacteria > Betaproteobacteria > Achromobacter) (part 1 of 9)
The steps and any description are KEGG's general ones. This genome's genes are matched to them by orthology.

Reaction sequence 1:
Step 1: Acetyl-[acyl-carrier protein] + Malonyl-[acyl-carrier protein] <=> Acetoacetyl-[acp]. Acetyl-[acyl-carrier protein] + Malonyl-[acyl-carrier protein] <=> Acetoacetyl-[acp] + CO2 + Acyl-carrier protein (R04355, EC 2.3.1.179, 2.3.1.41). Catalysed by 3-oxoacyl-[acyl-carrier-protein] synthase I: RAS12_11115; 3-oxoacyl-[acyl-carrier-protein] synthase II: RAS12_11130, fabF (RAS12_15310).
Step 2: Acetoacetyl-[acp] <=> (3R)-3-Hydroxybutanoyl-[acyl-carrier protein]. (3R)-3-Hydroxybutanoyl-[acyl-carrier protein] + NADP+ <=> Acetoacetyl-[acp] + NADPH + H+ (R04533, EC 1.1.1.100). Catalysed by 3-oxoacyl-[acyl-carrier protein] reductase: RAS12_00355, RAS12_02565, RAS12_10235, RAS12_10465, fabG (RAS12_11125), fabG (RAS12_15320), RAS12_17810, RAS12_18005, RAS12_24725, RAS12_24825, RAS12_25025, RAS12_25140, RAS12_25990, RAS12_27865, RAS12_29675, RAS12_30065.
Step 3: (3R)-3-Hydroxybutanoyl-[acyl-carrier protein] <=> But-2-enoyl-[acyl-carrier protein]. (3R)-3-Hydroxybutanoyl-[acyl-carrier protein] <=> But-2-enoyl-[acyl-carrier protein] + H2O (R04428, EC 4.2.1.59). Catalysed by 3-hydroxyacyl-[acyl-carrier-protein] dehydratase: fabZ (RAS12_09350).
Step 4: But-2-enoyl-[acyl-carrier protein] <=> Butyryl-[acp]. Butyryl-[acp] + NAD+ <=> But-2-enoyl-[acyl-carrier protein] + NADH + H+ (R04429, EC 1.3.1.9). Catalysed by enoyl-[acyl-carrier protein] reductase I: fabI (RAS12_18540), fabI (RAS12_28795); enoyl-[acyl-carrier protein] reductase / trans-2-enoyl-CoA reductase (NAD+): RAS12_05845; enoyl-[acyl-carrier protein] reductase II: RAS12_29270. Alternatively: Butyryl-[acp] + NADP+ <=> But-2-enoyl-[acyl-carrier protein] + NADPH + H+ (R04430, EC 1.3.1.10). Catalysed by enoyl-[acyl-carrier protein] reductase I: fabI.
Step 5: Butyryl-[acp] + Malonyl-[acyl-carrier protein] <=> 3-Oxohexanoyl-[acp]. Butyryl-[acp] + Malonyl-[acyl-carrier protein] <=> 3-Oxohexanoyl-[acp] + CO2 + Acyl-carrier protein (R04952, EC 2.3.1.179, 2.3.1.41). Catalysed by 3-oxoacyl-[acyl-carrier-protein] synthase I: RAS12_11115; 3-oxoacyl-[acyl-carrier-protein] synthase II: RAS12_11130, fabF.
Step 6: 3-Oxohexanoyl-[acp] <=> (3R)-3-Hydroxyhexanoyl-[acyl-carrier protein]. (3R)-3-Hydroxyhexanoyl-[acyl-carrier protein] + NADP+ <=> 3-Oxohexanoyl-[acp] + NADPH + H+ (R04953, EC 1.1.1.100). Catalysed by 3-oxoacyl-[acyl-carrier protein] reductase: RAS12_00355, RAS12_02565, RAS12_10235, RAS12_10465, fabG, RAS12_17810, RAS12_18005, RAS12_24725, RAS12_24825, RAS12_25025, RAS12_25140, RAS12_25990, RAS12_27865, RAS12_29675, RAS12_30065.
Step 7: (3R)-3-Hydroxyhexanoyl-[acyl-carrier protein] <=> trans-Hex-2-enoyl-[acp]. (3R)-3-Hydroxyhexanoyl-[acyl-carrier protein] <=> trans-Hex-2-enoyl-[acp] + H2O (R04954, EC 4.2.1.59). Catalysed by 3-hydroxyacyl-[acyl-carrier-protein] dehydratase: fabZ.
Step 8: trans-Hex-2-enoyl-[acp] <=> Hexanoyl-[acp]. Hexanoyl-[acp] + NAD+ <=> trans-Hex-2-enoyl-[acp] + NADH + H+ (R04955, EC 1.3.1.9). Catalysed by enoyl-[acyl-carrier protein] reductase I: fabI; enoyl-[acyl-carrier protein] reductase / trans-2-enoyl-CoA reductase (NAD+): RAS12_05845; enoyl-[acyl-carrier protein] reductase II: RAS12_29270. Alternatively: Hexanoyl-[acp] + NADP+ <=> trans-Hex-2-enoyl-[acp] + NADPH + H+ (R04956, EC 1.3.1.10). Catalysed by enoyl-[acyl-carrier protein] reductase I: fabI.
Step 9: Hexanoyl-[acp] + Malonyl-[acyl-carrier protein] <=> 3-Oxooctanoyl-[acp]. Hexanoyl-[acp] + Malonyl-[acyl-carrier protein] <=> 3-Oxooctanoyl-[acp] + CO2 + Acyl-carrier protein (R04957, EC 2.3.1.179, 2.3.1.41). Catalysed by 3-oxoacyl-[acyl-carrier-protein] synthase I: RAS12_11115; 3-oxoacyl-[acyl-carrier-protein] synthase II: RAS12_11130, fabF.
Step 10: 3-Oxooctanoyl-[acp] <=> (3R)-3-Hydroxyoctanoyl-[acyl-carrier protein]. (3R)-3-Hydroxyoctanoyl-[acyl-carrier protein] + NADP+ <=> 3-Oxooctanoyl-[acp] + NADPH + H+ (R04536, EC 1.1.1.100). Catalysed by 3-oxoacyl-[acyl-carrier protein] reductase: RAS12_00355, RAS12_02565, RAS12_10235, RAS12_10465, fabG, RAS12_17810, RAS12_18005, RAS12_24725, RAS12_24825, RAS12_25025, RAS12_25140, RAS12_25990, RAS12_27865, RAS12_29675, RAS12_30065.
Step 11: (3R)-3-Hydroxyoctanoyl-[acyl-carrier protein] <=> trans-Oct-2-enoyl-[acp]. (3R)-3-Hydroxyoctanoyl-[acyl-carrier protein] <=> trans-Oct-2-enoyl-[acp] + H2O (R04537, EC 4.2.1.59). Catalysed by 3-hydroxyacyl-[acyl-carrier-protein] dehydratase: fabZ.
Step 12: trans-Oct-2-enoyl-[acp] <=> Octanoyl-[acp]. Octanoyl-[acp] + NAD+ <=> trans-Oct-2-enoyl-[acp] + NADH + H+ (R04958, EC 1.3.1.9). Catalysed by enoyl-[acyl-carrier protein] reductase I: fabI; enoyl-[acyl-carrier protein] reductase / trans-2-enoyl-CoA reductase (NAD+): RAS12_05845; enoyl-[acyl-carrier protein] reductase II: RAS12_29270. Alternatively: Octanoyl-[acp] + NADP+ <=> trans-Oct-2-enoyl-[acp] + NADPH + H+ (R04959, EC 1.3.1.10). Catalysed by enoyl-[acyl-carrier protein] reductase I: fabI.
Step 13: Octanoyl-[acp] + Malonyl-[acyl-carrier protein] <=> 3-Oxodecanoyl-[acp]. Octanoyl-[acp] + Malonyl-[acyl-carrier protein] <=> 3-Oxodecanoyl-[acp] + CO2 + Acyl-carrier protein (R04960, EC 2.3.1.179, 2.3.1.41). Catalysed by 3-oxoacyl-[acyl-carrier-protein] synthase I: RAS12_11115; 3-oxoacyl-[acyl-carrier-protein] synthase II: RAS12_11130, fabF.
Step 14: 3-Oxodecanoyl-[acp] <=> (3R)-3-Hydroxydecanoyl-[acyl-carrier protein]. (3R)-3-Hydroxydecanoyl-[acyl-carrier protein] + NADP+ <=> 3-Oxodecanoyl-[acp] + NADPH (R04534, EC 1.1.1.100). Catalysed by 3-oxoacyl-[acyl-carrier protein] reductase: RAS12_00355, RAS12_02565, RAS12_10235, RAS12_10465, fabG, RAS12_17810, RAS12_18005, RAS12_24725, RAS12_24825, RAS12_25025, RAS12_25140, RAS12_25990, RAS12_27865, RAS12_29675, RAS12_30065.
Step 15: (3R)-3-Hydroxydecanoyl-[acyl-carrier protein] <=> trans-Dec-2-enoyl-[acp]. (3R)-3-Hydroxydecanoyl-[acyl-carrier protein] <=> trans-Dec-2-enoyl-[acp] + H2O (R04535, EC 4.2.1.59). Catalysed by 3-hydroxyacyl-[acyl-carrier-protein] dehydratase: fabZ.
Step 16: trans-Dec-2-enoyl-[acp] <=> Decanoyl-[acp]. Decanoyl-[acp] + NAD+ <=> trans-Dec-2-enoyl-[acp] + NADH + H+ (R04961, EC 1.3.1.9). Catalysed by enoyl-[acyl-carrier protein] reductase I: fabI; enoyl-[acyl-carrier protein] reductase / trans-2-enoyl-CoA reductase (NAD+): RAS12_05845; enoyl-[acyl-carrier protein] reductase II: RAS12_29270. Alternatively: Decanoyl-[acp] + NADP+ <=> trans-Dec-2-enoyl-[acp] + NADPH + H+ (R04962, EC 1.3.1.10). Catalysed by enoyl-[acyl-carrier protein] reductase I: fabI.
Step 17: Decanoyl-[acp] + Malonyl-[acyl-carrier protein] <=> 3-Oxododecanoyl-[acp]. Decanoyl-[acp] + Malonyl-[acyl-carrier protein] <=> 3-Oxododecanoyl-[acp] + CO2 + Acyl-carrier protein (R04963, EC 2.3.1.179, 2.3.1.41). Catalysed by 3-oxoacyl-[acyl-carrier-protein] synthase I: RAS12_11115; 3-oxoacyl-[acyl-carrier-protein] synthase II: RAS12_11130, fabF.
Step 18: 3-Oxododecanoyl-[acp] <=> (3R)-3-Hydroxydodecanoyl-[acyl-carrier protein]. (3R)-3-Hydroxydodecanoyl-[acyl-carrier protein] + NADP+ <=> 3-Oxododecanoyl-[acp] + NADPH + H+ (R04964, EC 1.1.1.100). Catalysed by 3-oxoacyl-[acyl-carrier protein] reductase: RAS12_00355, RAS12_02565, RAS12_10235, RAS12_10465, fabG, RAS12_17810, RAS12_18005, RAS12_24725, RAS12_24825, RAS12_25025, RAS12_25140, RAS12_25990, RAS12_27865, RAS12_29675, RAS12_30065.
Step 19: (3R)-3-Hydroxydodecanoyl-[acyl-carrier protein] <=> trans-Dodec-2-enoyl-[acp]. (3R)-3-Hydroxydodecanoyl-[acyl-carrier protein] <=> trans-Dodec-2-enoyl-[acp] + H2O (R04965, EC 4.2.1.59). Catalysed by 3-hydroxyacyl-[acyl-carrier-protein] dehydratase: fabZ.
Step 20: trans-Dodec-2-enoyl-[acp] <=> Dodecanoyl-[acyl-carrier protein]. Dodecanoyl-[acyl-carrier protein] + NAD+ <=> trans-Dodec-2-enoyl-[acp] + NADH + H+ (R04724, EC 1.3.1.9). Catalysed by enoyl-[acyl-carrier protein] reductase I: fabI; enoyl-[acyl-carrier protein] reductase / trans-2-enoyl-CoA reductase (NAD+): RAS12_05845; enoyl-[acyl-carrier protein] reductase II: RAS12_29270. Alternatively: Dodecanoyl-[acyl-carrier protein] + NADP+ <=> trans-Dodec-2-enoyl-[acp] + NADPH + H+ (R04725, EC 1.3.1.10). Catalysed by enoyl-[acyl-carrier protein] reductase I: fabI.
Step 21: Dodecanoyl-[acyl-carrier protein] + Malonyl-[acyl-carrier protein] <=> 3-Oxotetradecanoyl-[acp]. Dodecanoyl-[acyl-carrier protein] + Malonyl-[acyl-carrier protein] <=> 3-Oxotetradecanoyl-[acp] + CO2 + Acyl-carrier protein (R04726, EC 2.3.1.179, 2.3.1.41). Catalysed by 3-oxoacyl-[acyl-carrier-protein] synthase I: RAS12_11115; 3-oxoacyl-[acyl-carrier-protein] synthase II: RAS12_11130, fabF.
Step 22: 3-Oxotetradecanoyl-[acp] <=> (3R)-3-Hydroxytetradecanoyl-[acyl-carrier protein]. (3R)-3-Hydroxytetradecanoyl-[acyl-carrier protein] + NADP+ <=> 3-Oxotetradecanoyl-[acp] + NADPH + H+ (R04566, EC 1.1.1.100). Catalysed by 3-oxoacyl-[acyl-carrier protein] reductase: RAS12_00355, RAS12_02565, RAS12_10235, RAS12_10465, fabG, RAS12_17810, RAS12_18005, RAS12_24725, RAS12_24825, RAS12_25025, RAS12_25140, RAS12_25990, RAS12_27865, RAS12_29675, RAS12_30065.
Step 23: (3R)-3-Hydroxytetradecanoyl-[acyl-carrier protein] <=> trans-Tetradec-2-enoyl-[acp]. (3R)-3-Hydroxytetradecanoyl-[acyl-carrier protein] <=> trans-Tetradec-2-enoyl-[acp] + H2O (R04568, EC 4.2.1.59). Catalysed by 3-hydroxyacyl-[acyl-carrier-protein] dehydratase: fabZ.
Step 24: trans-Tetradec-2-enoyl-[acp] <=> Tetradecanoyl-[acp]. Tetradecanoyl-[acp] + NAD+ <=> trans-Tetradec-2-enoyl-[acp] + NADH + H+ (R04966, EC 1.3.1.9). Catalysed by enoyl-[acyl-carrier protein] reductase I: fabI; enoyl-[acyl-carrier protein] reductase / trans-2-enoyl-CoA reductase (NAD+): RAS12_05845; enoyl-[acyl-carrier protein] reductase II: RAS12_29270. Alternatively: Tetradecanoyl-[acp] + NADP+ <=> trans-Tetradec-2-enoyl-[acp] + NADPH + H+ (R04967, EC 1.3.1.10). Catalysed by enoyl-[acyl-carrier protein] reductase I: fabI.
Step 25: Tetradecanoyl-[acp] + Malonyl-[acyl-carrier protein] <=> 3-Oxohexadecanoyl-[acp]. Tetradecanoyl-[acp] + Malonyl-[acyl-carrier protein] <=> 3-Oxohexadecanoyl-[acp] + CO2 + Acyl-carrier protein (R04968, EC 2.3.1.179, 2.3.1.41). Catalysed by 3-oxoacyl-[acyl-carrier-protein] synthase I: RAS12_11115; 3-oxoacyl-[acyl-carrier-protein] synthase II: RAS12_11130, fabF.
Step 26: 3-Oxohexadecanoyl-[acp] <=> (3R)-3-Hydroxypalmitoyl-[acyl-carrier protein]. (3R)-3-Hydroxypalmitoyl-[acyl-carrier protein] + NADP+ <=> 3-Oxohexadecanoyl-[acp] + NADPH + H+ (R04543, EC 1.1.1.100). Catalysed by 3-oxoacyl-[acyl-carrier protein] reductase: RAS12_00355, RAS12_02565, RAS12_10235, RAS12_10465, fabG, RAS12_17810, RAS12_18005, RAS12_24725, RAS12_24825, RAS12_25025, RAS12_25140, RAS12_25990, RAS12_27865, RAS12_29675, RAS12_30065.
Step 27: (3R)-3-Hydroxypalmitoyl-[acyl-carrier protein] <=> trans-Hexadec-2-enoyl-[acp]. (3R)-3-Hydroxypalmitoyl-[acyl-carrier protein] <=> trans-Hexadec-2-enoyl-[acp] + H2O (R04544, EC 4.2.1.59). Catalysed by 3-hydroxyacyl-[acyl-carrier-protein] dehydratase: fabZ.
Step 28: trans-Hexadec-2-enoyl-[acp] <=> Hexadecanoyl-[acp]. Hexadecanoyl-[acp] + NAD+ <=> trans-Hexadec-2-enoyl-[acp] + NADH + H+ (R04969, EC 1.3.1.9). Catalysed by enoyl-[acyl-carrier protein] reductase I: fabI; enoyl-[acyl-carrier protein] reductase / trans-2-enoyl-CoA reductase (NAD+): RAS12_05845; enoyl-[acyl-carrier protein] reductase II: RAS12_29270. Alternatively: Hexadecanoyl-[acp] + NADP+ <=> trans-Hexadec-2-enoyl-[acp] + NADPH + H+ (R04970, EC 1.3.1.10). Catalysed by enoyl-[acyl-carrier protein] reductase I: fabI.

Reaction sequence 2:
Step 1: Palmitoyl-CoA <=> trans-Hexadec-2-enoyl-CoA. Palmitoyl-CoA + FAD <=> trans-Hexadec-2-enoyl-CoA + FADH2 (R01279, EC 1.3.8.7, 1.3.8.8, 1.3.99.-). Catalysed by acyl-CoA dehydrogenase: RAS12_06055, RAS12_09485, RAS12_19145; long-chain-acyl-CoA dehydrogenase: RAS12_14655, RAS12_30070; acyl-CoA dehydrogenase: RAS12_01185, RAS12_17710.
Step 2: trans-Hexadec-2-enoyl-CoA <=> (S)-3-Hydroxyhexadecanoyl-CoA. (S)-3-Hydroxyhexadecanoyl-CoA <=> trans-Hexadec-2-enoyl-CoA + H2O (R04738, EC 4.2.1.17). Catalysed by enoyl-CoA hydratase: RAS12_19940; 3-hydroxyacyl-CoA dehydrogenase / enoyl-CoA hydratase / 3-hydroxybutyryl-CoA epimerase: RAS12_01175.
Step 3: (S)-3-Hydroxyhexadecanoyl-CoA <=> 3-Oxopalmitoyl-CoA. (S)-3-Hydroxyhexadecanoyl-CoA + NAD+ <=> 3-Oxopalmitoyl-CoA + NADH + H+ (R04737, EC 1.1.1.35). Catalysed by 3-hydroxyacyl-CoA dehydrogenase / enoyl-CoA hydratase / 3-hydroxybutyryl-CoA epimerase: RAS12_01175; 3-hydroxyacyl-CoA dehydrogenase: RAS12_01165, RAS12_04710.
Step 4: 3-Oxopalmitoyl-CoA <=> Tetradecanoyl-CoA + Acetyl-CoA. Tetradecanoyl-CoA + Acetyl-CoA <=> CoA + 3-Oxopalmitoyl-CoA (R03991, EC 2.3.1.16). Catalysed by acetyl-CoA acyltransferase: RAS12_01160, RAS12_03430, RAS12_04705, RAS12_24545.
Step 5: Tetradecanoyl-CoA <=> trans-Tetradec-2-enoyl-CoA. Tetradecanoyl-CoA + FAD <=> trans-Tetradec-2-enoyl-CoA + FADH2 (R03990, EC 1.3.8.7, 1.3.8.8, 1.3.99.-). Catalysed by acyl-CoA dehydrogenase: RAS12_06055, RAS12_09485, RAS12_19145; long-chain-acyl-CoA dehydrogenase: RAS12_14655, RAS12_30070; acyl-CoA dehydrogenase: RAS12_01185, RAS12_17710.
Step 6: trans-Tetradec-2-enoyl-CoA <=> (S)-3-Hydroxytetradecanoyl-CoA. (S)-3-Hydroxytetradecanoyl-CoA <=> trans-Tetradec-2-enoyl-CoA + H2O (R04740, EC 4.2.1.17). Catalysed by enoyl-CoA hydratase: RAS12_19940; 3-hydroxyacyl-CoA dehydrogenase / enoyl-CoA hydratase / 3-hydroxybutyryl-CoA epimerase: RAS12_01175.
Step 7: (S)-3-Hydroxytetradecanoyl-CoA <=> 3-Oxotetradecanoyl-CoA. (S)-3-Hydroxytetradecanoyl-CoA + NAD+ <=> 3-Oxotetradecanoyl-CoA + NADH (R04739, EC 1.1.1.35). Catalysed by 3-hydroxyacyl-CoA dehydrogenase / enoyl-CoA hydratase / 3-hydroxybutyryl-CoA epimerase: RAS12_01175; 3-hydroxyacyl-CoA dehydrogenase: RAS12_01165, RAS12_04710.
Step 8: 3-Oxotetradecanoyl-CoA <=> Lauroyl-CoA + Acetyl-CoA. Lauroyl-CoA + Acetyl-CoA <=> CoA + 3-Oxotetradecanoyl-CoA (R03858, EC 2.3.1.16). Catalysed by acetyl-CoA acyltransferase: RAS12_01160, RAS12_03430, RAS12_04705, RAS12_24545.
Step 9: Lauroyl-CoA <=> 2-trans-Dodecenoyl-CoA. Lauroyl-CoA + FAD <=> 2-trans-Dodecenoyl-CoA + FADH2 (R03857, EC 1.3.8.7, 1.3.8.8, 1.3.99.-). Catalysed by acyl-CoA dehydrogenase: RAS12_06055, RAS12_09485, RAS12_19145; long-chain-acyl-CoA dehydrogenase: RAS12_14655, RAS12_30070; acyl-CoA dehydrogenase: RAS12_01185, RAS12_17710.
Step 10: 2-trans-Dodecenoyl-CoA <=> (S)-3-Hydroxydodecanoyl-CoA. (S)-3-Hydroxydodecanoyl-CoA <=> 2-trans-Dodecenoyl-CoA + H2O (R04170, EC 4.2.1.17). Catalysed by enoyl-CoA hydratase: RAS12_19940; 3-hydroxyacyl-CoA dehydrogenase / enoyl-CoA hydratase / 3-hydroxybutyryl-CoA epimerase: RAS12_01175.
Step 11: (S)-3-Hydroxydodecanoyl-CoA <=> 3-Oxododecanoyl-CoA. (S)-3-Hydroxydodecanoyl-CoA + NAD+ <=> 3-Oxododecanoyl-CoA + NADH + H+ (R04741, EC 1.1.1.35). Catalysed by 3-hydroxyacyl-CoA dehydrogenase / enoyl-CoA hydratase / 3-hydroxybutyryl-CoA epimerase: RAS12_01175; 3-hydroxyacyl-CoA dehydrogenase: RAS12_01165, RAS12_04710.
Step 12: 3-Oxododecanoyl-CoA <=> Decanoyl-CoA + Acetyl-CoA. Decanoyl-CoA + Acetyl-CoA <=> CoA + 3-Oxododecanoyl-CoA (R04742, EC 2.3.1.16). Catalysed by acetyl-CoA acyltransferase: RAS12_01160, RAS12_03430, RAS12_04705, RAS12_24545.
Step 13: Decanoyl-CoA <=> trans-Dec-2-enoyl-CoA. Decanoyl-CoA + FAD <=> trans-Dec-2-enoyl-CoA + FADH2 (R04754, EC 1.3.8.7, 1.3.8.8, 1.3.99.-). Catalysed by acyl-CoA dehydrogenase: RAS12_06055, RAS12_09485, RAS12_19145; long-chain-acyl-CoA dehydrogenase: RAS12_14655, RAS12_30070; acyl-CoA dehydrogenase: RAS12_01185, RAS12_17710.
Step 14: trans-Dec-2-enoyl-CoA <=> (S)-Hydroxydecanoyl-CoA. (S)-Hydroxydecanoyl-CoA <=> trans-Dec-2-enoyl-CoA + H2O (R04744, EC 4.2.1.17). Catalysed by enoyl-CoA hydratase: RAS12_19940; 3-hydroxyacyl-CoA dehydrogenase / enoyl-CoA hydratase / 3-hydroxybutyryl-CoA epimerase: RAS12_01175.
Step 15: (S)-Hydroxydecanoyl-CoA <=> 3-Oxodecanoyl-CoA. (S)-Hydroxydecanoyl-CoA + NAD+ <=> 3-Oxodecanoyl-CoA + NADH + H+ (R04743, EC 1.1.1.35). Catalysed by 3-hydroxyacyl-CoA dehydrogenase: RAS12_01165, RAS12_04710.
Step 16: 3-Oxodecanoyl-CoA <=> Octanoyl-CoA + Acetyl-CoA. Octanoyl-CoA + Acetyl-CoA <=> CoA + 3-Oxodecanoyl-CoA (R03778, EC 2.3.1.16). Catalysed by acetyl-CoA acyltransferase: RAS12_01160, RAS12_03430, RAS12_04705, RAS12_24545.
Step 17: Octanoyl-CoA <=> trans-Oct-2-enoyl-CoA. Octanoyl-CoA + FAD <=> trans-Oct-2-enoyl-CoA + FADH2 (R03777, EC 1.3.8.7, 1.3.8.8, 1.3.99.-). Catalysed by acyl-CoA dehydrogenase: RAS12_06055, RAS12_09485, RAS12_19145; long-chain-acyl-CoA dehydrogenase: RAS12_14655, RAS12_30070; acyl-CoA dehydrogenase: RAS12_01185, RAS12_17710.
Step 18: trans-Oct-2-enoyl-CoA <=> (S)-3-Hydroxyoctanoyl-CoA. (S)-3-Hydroxyoctanoyl-CoA <=> trans-Oct-2-enoyl-CoA + H2O (R04746, EC 4.2.1.17). Catalysed by enoyl-CoA hydratase: RAS12_19940; 3-hydroxyacyl-CoA dehydrogenase / enoyl-CoA hydratase / 3-hydroxybutyryl-CoA epimerase: RAS12_01175.
Step 19: (S)-3-Hydroxyoctanoyl-CoA <=> 3-Oxooctanoyl-CoA. (S)-3-Hydroxyoctanoyl-CoA + NAD+ <=> 3-Oxooctanoyl-CoA + NADH + H+ (R04745, EC 1.1.1.35). Catalysed by 3-hydroxyacyl-CoA dehydrogenase / enoyl-CoA hydratase / 3-hydroxybutyryl-CoA epimerase: RAS12_01175; 3-hydroxyacyl-CoA dehydrogenase: RAS12_01165, RAS12_04710.
Step 20: 3-Oxooctanoyl-CoA <=> Hexanoyl-CoA + Acetyl-CoA. Hexanoyl-CoA + Acetyl-CoA <=> CoA + 3-Oxooctanoyl-CoA (R04747, EC 2.3.1.16). Catalysed by acetyl-CoA acyltransferase: RAS12_01160, RAS12_03430, RAS12_04705, RAS12_24545.
Step 21: Hexanoyl-CoA <=> trans-Hex-2-enoyl-CoA. Hexanoyl-CoA + FAD <=> trans-Hex-2-enoyl-CoA + FADH2 (R04751, EC 1.3.8.1, 1.3.8.7, 1.3.8.8, 1.3.99.-). Catalysed by butyryl-CoA dehydrogenase: RAS12_05515; acyl-CoA dehydrogenase: RAS12_06055, RAS12_09485, RAS12_19145; long-chain-acyl-CoA dehydrogenase: RAS12_14655, RAS12_30070; acyl-CoA dehydrogenase: RAS12_01185, RAS12_17710.
Step 22: trans-Hex-2-enoyl-CoA <=> (S)-Hydroxyhexanoyl-CoA. (S)-Hydroxyhexanoyl-CoA <=> trans-Hex-2-enoyl-CoA + H2O (R04749, EC 4.2.1.17). Catalysed by enoyl-CoA hydratase: RAS12_19940; 3-hydroxyacyl-CoA dehydrogenase / enoyl-CoA hydratase / 3-hydroxybutyryl-CoA epimerase: RAS12_01175.
Step 23: (S)-Hydroxyhexanoyl-CoA <=> 3-Oxohexanoyl-CoA. (S)-Hydroxyhexanoyl-CoA + NAD+ <=> 3-Oxohexanoyl-CoA + NADH + H+ (R04748, EC 1.1.1.35). Catalysed by 3-hydroxyacyl-CoA dehydrogenase / enoyl-CoA hydratase / 3-hydroxybutyryl-CoA epimerase: RAS12_01175; 3-hydroxyacyl-CoA dehydrogenase: RAS12_01165, RAS12_04710.
Step 24: 3-Oxohexanoyl-CoA <=> Butanoyl-CoA + Acetyl-CoA. Acetyl-CoA + Butanoyl-CoA <=> CoA + 3-Oxohexanoyl-CoA (R01177, EC 2.3.1.16, 2.3.1.9). Catalysed by acetyl-CoA C-acetyltransferase: RAS12_01180, RAS12_01620, RAS12_04580, RAS12_21195; acetyl-CoA acyltransferase: RAS12_01160, RAS12_03430, RAS12_04705, RAS12_24545.
Step 25: Butanoyl-CoA <=> Crotonoyl-CoA. Butanoyl-CoA + FAD <=> FADH2 + Crotonoyl-CoA (R01175, EC 1.3.8.1, 1.3.8.7, 1.3.99.-). Catalysed by butyryl-CoA dehydrogenase: RAS12_05515; acyl-CoA dehydrogenase: RAS12_06055, RAS12_09485, RAS12_19145; acyl-CoA dehydrogenase: RAS12_01185, RAS12_17710.
Step 26: Crotonoyl-CoA <=> (S)-3-Hydroxybutanoyl-CoA. (S)-3-Hydroxybutanoyl-CoA <=> Crotonoyl-CoA + H2O (R03026, EC 4.2.1.150, 4.2.1.17). Catalysed by enoyl-CoA hydratase: RAS12_19940; short-chain-enoyl-CoA hydratase: RAS12_29235; 3-hydroxyacyl-CoA dehydrogenase / enoyl-CoA hydratase / 3-hydroxybutyryl-CoA epimerase: RAS12_01175.
Step 27: (S)-3-Hydroxybutanoyl-CoA <=> Acetoacetyl-CoA. (S)-3-Hydroxybutanoyl-CoA + NAD+ <=> Acetoacetyl-CoA + NADH + H+ (R01975, EC 1.1.1.35). Catalysed by 3-hydroxyacyl-CoA dehydrogenase / enoyl-CoA hydratase / 3-hydroxybutyryl-CoA epimerase: RAS12_01175; 3-hydroxyacyl-CoA dehydrogenase: RAS12_01165, RAS12_04710.
Step 28: Acetoacetyl-CoA <=> Acetyl-CoA. 2 Acetyl-CoA <=> CoA + Acetoacetyl-CoA (R00238, EC 2.3.1.16, 2.3.1.9). Catalysed by acetyl-CoA C-acetyltransferase: RAS12_01180, RAS12_01620, RAS12_04580, RAS12_21195; acetyl-CoA acyltransferase: RAS12_01160, RAS12_03430, RAS12_04705, RAS12_24545.

Reaction sequence 3:
Step 1: Acetyl-CoA + Oxaloacetate <=> Citrate. Citrate + CoA <=> Acetyl-CoA + H2O + Oxaloacetate (R00351, EC 2.3.3.1, 2.3.3.5). Catalysed by citrate synthase: RAS12_14955, RAS12_24920; 2-methylcitrate synthase: prpC (RAS12_15000).
Step 2: Citrate <=> Isocitrate. Citrate <=> cis-Aconitate + H2O (R01325, EC 4.2.1.3). Catalysed by aconitate hydratase 2 / 2-methylisocitrate dehydratase: acnB (RAS12_01575); aconitate hydratase A / 2-methylisocitrate dehydratase: acnA (RAS12_01520), acnA (RAS12_27830). Then: Isocitrate <=> cis-Aconitate + H2O (R01900, EC 4.2.1.3). Catalysed by aconitate hydratase 2 / 2-methylisocitrate dehydratase: acnB; aconitate hydratase A / 2-methylisocitrate dehydratase: acnA. Alternatively: Citrate <=> Isocitrate (R01324, EC 4.2.1.3). Catalysed by aconitate hydratase 2 / 2-methylisocitrate dehydratase: acnB; aconitate hydratase A / 2-methylisocitrate dehydratase: acnA.
Step 3: Isocitrate <=> 2-Oxoglutarate. Isocitrate + NADP+ <=> Oxalosuccinate + NADPH + H+ (R01899, EC 1.1.1.42). Catalysed by isocitrate dehydrogenase: RAS12_08055, icd (RAS12_16620). Then: Oxalosuccinate <=> 2-Oxoglutarate + CO2 (R00268, EC 1.1.1.42). Catalysed by isocitrate dehydrogenase: RAS12_08055, icd. Alternatively: Isocitrate + NADP+ <=> 2-Oxoglutarate + CO2 + NADPH + H+ (R00267, EC 1.1.1.42). Catalysed by isocitrate dehydrogenase: RAS12_08055, icd.
Step 4: 2-Oxoglutarate + Enzyme N6-(lipoyl)lysine => [Dihydrolipoyllysine-residue succinyltransferase] S-succinyldihydrolipoyllysine. 2-Oxoglutarate + Thiamin diphosphate <=> 3-Carboxy-1-hydroxypropyl-ThPP + CO2 (R00621, EC 1.2.4.2). Catalysed by 2-oxoglutarate dehydrogenase E1 component: RAS12_14880. Then: 3-Carboxy-1-hydroxypropyl-ThPP + Enzyme N6-(lipoyl)lysine <=> [Dihydrolipoyllysine-residue succinyltransferase] S-succinyldihydrolipoyllysine + Thiamin diphosphate (R03316, EC 1.2.4.2). Catalysed by 2-oxoglutarate dehydrogenase E1 component: RAS12_14880. Alternatively: 2-Oxoglutarate + Enzyme N6-(lipoyl)lysine <=> [Dihydrolipoyllysine-residue succinyltransferase] S-succinyldihydrolipoyllysine + CO2 (R01700, EC 1.2.4.2). Catalysed by 2-oxoglutarate dehydrogenase E1 component: RAS12_14880.
Step 5: [Dihydrolipoyllysine-residue succinyltransferase] S-succinyldihydrolipoyllysine => Succinyl-CoA + Enzyme N6-(dihydrolipoyl)lysine. Succinyl-CoA + Enzyme N6-(dihydrolipoyl)lysine <=> CoA + [Dihydrolipoyllysine-residue succinyltransferase] S-succinyldihydrolipoyllysine (R02570, EC 2.3.1.61). Catalysed by 2-oxoglutarate dehydrogenase E2 component (dihydrolipoamide succinyltransferase): odhB (RAS12_14875).
Step 6: Enzyme N6-(dihydrolipoyl)lysine <=> Enzyme N6-(lipoyl)lysine. Enzyme N6-(dihydrolipoyl)lysine + NAD+ <=> Enzyme N6-(lipoyl)lysine + NADH + H+ (R07618, EC 1.8.1.4). Catalysed by dihydrolipoyl dehydrogenase: RAS12_05780, lpdA (RAS12_09800), lpdA (RAS12_10110), lpdA (RAS12_14870), lpdA (RAS12_25085).
Step 7: Succinyl-CoA <=> Succinate. ATP + Succinate + CoA <=> ADP + Orthophosphate + Succinyl-CoA (R00405, EC 6.2.1.5). Catalysed by succinyl-CoA synthetase alpha subunit: sucD (RAS12_13840); succinyl-CoA synthetase beta subunit: sucC (RAS12_13845). Alternatively: Succinyl-CoA + Acetate <=> Acetyl-CoA + Succinate (R10343, EC 2.8.3.18). Catalysed by succinyl-CoA:acetate CoA-transferase: RAS12_29830.
Step 8: Succinate <=> Fumarate. Quinone + Succinate <=> Hydroquinone + Fumarate (R02164, EC 1.3.5.1). Catalysed by succinate dehydrogenase flavoprotein subunit: sdhA (RAS12_14970); succinate dehydrogenase iron-sulfur subunit: RAS12_14965; succinate dehydrogenase cytochrome b subunit: sdhC (RAS12_14980); succinate dehydrogenase membrane anchor subunit: sdhD (RAS12_14975).
Step 9: Fumarate <=> (S)-Malate. (S)-Malate <=> Fumarate + H2O (R01082, EC 4.2.1.2). Catalysed by fumarate hydratase, class I: RAS12_07160, RAS12_17660; fumarate hydratase, class II: fumC (RAS12_17490).
Step 10: (S)-Malate <=> Oxaloacetate. (S)-Malate + NAD+ <=> Oxaloacetate + NADH + H+ (R00342, EC 1.1.1.37). Catalysed by malate dehydrogenase: RAS12_14990.

Reaction sequence 4:
Step 1: 5-Phospho-alpha-D-ribose 1-diphosphate + L-Glutamine <=> 5-Phosphoribosylamine. 5-Phosphoribosylamine + Diphosphate + L-Glutamate <=> L-Glutamine + 5-Phospho-alpha-D-ribose 1-diphosphate + H2O (R01072, EC 2.4.2.14). Catalysed by amidophosphoribosyltransferase: purF (RAS12_09450).
Step 2: 5-Phosphoribosylamine <=> 5'-Phosphoribosylglycinamide. ATP + 5-Phosphoribosylamine + Glycine <=> ADP + Orthophosphate + 5'-Phosphoribosylglycinamide (R04144, EC 6.3.4.13). Catalysed by phosphoribosylamine---glycine ligase: purD (RAS12_12665).
Step 3: 5'-Phosphoribosylglycinamide <=> 5'-Phosphoribosyl-N-formylglycinamide. 10-Formyltetrahydrofolate + 5'-Phosphoribosylglycinamide <=> Tetrahydrofolate + 5'-Phosphoribosyl-N-formylglycinamide (R04325, EC 2.1.2.2). Catalysed by phosphoribosylglycinamide formyltransferase 1: purN (RAS12_03015). Alternatively: Formate + ATP + 5'-Phosphoribosylglycinamide <=> ADP + Orthophosphate + 5'-Phosphoribosyl-N-formylglycinamide (R06974, EC 6.3.1.21). Catalysed by phosphoribosylglycinamide formyltransferase 2: purT (RAS12_23345).
Step 4: 5'-Phosphoribosyl-N-formylglycinamide <=> 2-(Formamido)-N1-(5'-phosphoribosyl)acetamidine. ATP + 5'-Phosphoribosyl-N-formylglycinamide + L-Glutamine + H2O <=> ADP + Orthophosphate + 2-(Formamido)-N1-(5'-phosphoribosyl)acetamidine + L-Glutamate (R04463, EC 6.3.5.3). Catalysed by phosphoribosylformylglycinamidine synthase: purL (RAS12_03805).
Step 5: 2-(Formamido)-N1-(5'-phosphoribosyl)acetamidine <=> Aminoimidazole ribotide. ATP + 2-(Formamido)-N1-(5'-phosphoribosyl)acetamidine <=> ADP + Orthophosphate + Aminoimidazole ribotide (R04208, EC 6.3.3.1). Catalysed by phosphoribosylformylglycinamidine cyclo-ligase: purM (RAS12_17525).
Step 6: Aminoimidazole ribotide <=> 5-Carboxyamino-1-(5-phospho-D-ribosyl)imidazole. ATP + Aminoimidazole ribotide + HCO3- <=> ADP + Orthophosphate + 5-Carboxyamino-1-(5-phospho-D-ribosyl)imidazole (R07404, EC 6.3.4.18). Catalysed by 5-(carboxyamino)imidazole ribonucleotide synthase: RAS12_29075.
Step 7: 5-Carboxyamino-1-(5-phospho-D-ribosyl)imidazole <=> 1-(5-Phospho-D-ribosyl)-5-amino-4-imidazolecarboxylate (R07405, EC 5.4.99.18). Catalysed by 5-(carboxyamino)imidazole ribonucleotide mutase: purE (RAS12_29070).
Step 8: 1-(5-Phospho-D-ribosyl)-5-amino-4-imidazolecarboxylate <=> 1-(5'-Phosphoribosyl)-5-amino-4-(N-succinocarboxamide)-imidazole. ATP + 1-(5-Phospho-D-ribosyl)-5-amino-4-imidazolecarboxylate + L-Aspartate <=> ADP + Orthophosphate + 1-(5'-Phosphoribosyl)-5-amino-4-(N-succinocarboxamide)-imidazole (R04591, EC 6.3.2.6). Catalysed by phosphoribosylaminoimidazole-succinocarboxamide synthase: RAS12_29055.
Step 9: 1-(5'-Phosphoribosyl)-5-amino-4-(N-succinocarboxamide)-imidazole <=> 1-(5'-Phosphoribosyl)-5-amino-4-imidazolecarboxamide. 1-(5'-Phosphoribosyl)-5-amino-4-(N-succinocarboxamide)-imidazole <=> Fumarate + 1-(5'-Phosphoribosyl)-5-amino-4-imidazolecarboxamide (R04559, EC 4.3.2.2). Catalysed by adenylosuccinate lyase: purB (RAS12_13595).
Step 10: 1-(5'-Phosphoribosyl)-5-amino-4-imidazolecarboxamide <=> 1-(5'-Phosphoribosyl)-5-formamido-4-imidazolecarboxamide. 10-Formyltetrahydrofolate + 1-(5'-Phosphoribosyl)-5-amino-4-imidazolecarboxamide <=> Tetrahydrofolate + 1-(5'-Phosphoribosyl)-5-formamido-4-imidazolecarboxamide (R04560, EC 2.1.2.3). Catalysed by phosphoribosylaminoimidazolecarboxamide formyltransferase / IMP cyclohydrolase: purH (RAS12_17120).
Step 11: 1-(5'-Phosphoribosyl)-5-formamido-4-imidazolecarboxamide <=> IMP. IMP + H2O <=> 1-(5'-Phosphoribosyl)-5-formamido-4-imidazolecarboxamide (R01127, EC 3.5.4.10). Catalysed by phosphoribosylaminoimidazolecarboxamide formyltransferase / IMP cyclohydrolase: purH.

Reaction sequence 5:
Step 1: Pyruvate <=> (S)-2-Acetolactate. (S)-2-Acetolactate + CO2 <=> 2 Pyruvate (R00226, EC 2.2.1.6). Catalysed by acetolactate synthase I/II/III large subunit: RAS12_07770, RAS12_16350, RAS12_18010, ilvB (RAS12_21435), RAS12_29110, RAS12_29190; acetolactate synthase I/III small subunit: ilvN (RAS12_16345).
Step 2: (S)-2-Acetolactate <=> 3-Hydroxy-3-methyl-2-oxobutanoic acid (R05071, EC 1.1.1.86). Catalysed by ketol-acid reductoisomerase: ilvC (RAS12_16340).
Step 3: 3-Hydroxy-3-methyl-2-oxobutanoic acid => (R)-2,3-Dihydroxy-3-methylbutanoate. (R)-2,3-Dihydroxy-3-methylbutanoate + NADP+ <=> 3-Hydroxy-3-methyl-2-oxobutanoic acid + NADPH + H+ (R04440, EC 1.1.1.86). Catalysed by ketol-acid reductoisomerase: ilvC.
Alternative to steps 2-3: (S)-2-Acetolactate => (R)-2,3-Dihydroxy-3-methylbutanoate. (R)-2,3-Dihydroxy-3-methylbutanoate + NADP+ <=> (S)-2-Acetolactate + NADPH + H+ (R04439, EC 1.1.1.86). Catalysed by ketol-acid reductoisomerase: ilvC.
Step 4: (R)-2,3-Dihydroxy-3-methylbutanoate <=> 3-Methyl-2-oxobutanoic acid. (R)-2,3-Dihydroxy-3-methylbutanoate <=> 3-Methyl-2-oxobutanoic acid + H2O (R04441, EC 4.2.1.9). Catalysed by dihydroxy-acid dehydratase: ilvD (RAS12_18215), ilvD (RAS12_25075).
Step 5: 3-Methyl-2-oxobutanoic acid <=> L-Valine. L-Valine + 2-Oxoglutarate <=> 3-Methyl-2-oxobutanoic acid + L-Glutamate (R01214, EC 2.6.1.42). Catalysed by branched-chain amino acid aminotransferase: RAS12_15500, RAS12_17040.
Step 6: New starting compound: 2-Oxobutanoate <=> (S)-2-Aceto-2-hydroxybutanoate. Pyruvate + 2-Oxobutanoate <=> (S)-2-Aceto-2-hydroxybutanoate + CO2 (R08648, EC 2.2.1.6). Catalysed by acetolactate synthase I/II/III large subunit: RAS12_07770, RAS12_16350, RAS12_18010, ilvB, RAS12_29110, RAS12_29190; acetolactate synthase I/III small subunit: ilvN.
Step 7: (S)-2-Aceto-2-hydroxybutanoate <=> (R)-3-Hydroxy-3-methyl-2-oxopentanoate (R05069, EC 1.1.1.86). Catalysed by ketol-acid reductoisomerase: ilvC.

Name of this pathway: Metabolic pathways - Achromobacter seleniivolatilans
KEGG pathway asel01100
Class: Pathway map
